Gut microbiome atlas model msp_0074: Valine, leucine and isoleucine degradation
Organism: Roseburia sp. CAG:100 / Lachnospiraceae bacterium CIM:MAG 54 (metagenomic species pangenome msp_0074)
5 reactions.
The model file names no subsystems; reactions are grouped by the subsystem or pathway that their identifiers have in BiGG, VMH, KEGG or MetaCyc, so a group may be only a fragment of its pathway.

1. L-Leucine:2-oxoglutarate aminotransferase, EC 2.6.1.42, 2.6.1.6, 2.6.1.67
   2-Oxoglutarate + L-Leucine <-> L-Glutamate + 4MOP  (cytosol)

2. L-Valine:2-oxoglutarate aminotransferase, EC 2.6.1.42, 2.6.1.6
   2-Oxoglutarate + L-Valine <-> L-Glutamate + 3-Methyl-2-oxobutanoate  (cytosol)

3. L-Isoleucine:2-oxoglutarate aminotransferase, EC 2.6.1.42
   2-Oxoglutarate + L-Isoleucine <-> L-Glutamate + 3MOP  (cytosol)

4. Propanoyl-CoA:carbon-dioxide ligase (ADP-forming), EC 6.4.1.3
   ATP + Propionyl-CoA + H2CO3 -> ADP + Phosphate + H+ + D-methylmalonyl-CoA  (cytosol)

5. (S)-Methylmalonate semialdehyde:NAD+ oxidoreductase, EC 1.2.1.3
   H2O + NAD + 3-Oxo-2-methylpropanoate -> NADH + 2 H+ + Methylmalonate  (cytosol)